AGORA 1.03 Parabacteroides johnsonii DSM 18315: Vitamin B12 metabolism
Organism: Parabacteroides johnsonii DSM 18315
32 reactions and 17 genes.

1. Cobinamide adenyltransferase (CBIAT), EC 2.5.1.17
   ATP + Cobinamide + H+ <=> Adenosyl cobinamide + triphosphate(5-)  (cytosol)
   Genes: 537006.5.peg.2296 or 537006.5.peg.286

2. Adenosyl cobinamide kinase (ADOCBIK), EC 2.7.1.156
   Adenosyl cobinamide + ATP => Adenosyl cobinamide phosphate + ADP + H+  (cytosol)
   Genes: 537006.5.peg.745

3. Adenosyl cobinamide phosphate guanyltransferase (ACBIPGT), EC 2.7.7.62
   Adenosyl cobinamide phosphate + GTP + H+ => Adenosine-GDP-cobinamide + Diphosphate  (cytosol)
   Genes: 537006.5.peg.745

4. Adenosylcobalamin 5-phosphate synthase (ADOCBLS), EC 2.7.8.26
   Adenosine-GDP-cobinamide + N1-(alpha-D-ribosyl)-5,6-dimethylbenzimidazole => Adenosylcobalamin + GMP + H+  (cytosol)
   Genes: 537006.5.peg.743

5. cob(I)alamin adenosyltransferase (CBLAT), EC 2.5.1.17
   ATP + Cob(I)alamin + H+ <=> Adenosylcobalamin + triphosphate(5-)  (cytosol)
   Genes: 537006.5.peg.2296 or 537006.5.peg.286

6. Adenosyl cobinamide kinase (GTP) (ADOCBIK2)
   Adenosyl cobinamide + GTP => Adenosyl cobinamide phosphate + GDP + H+  (cytosol)
   Genes: 537006.5.peg.745

7. Oxygen Independent coproporphyrinogen-III oxidase (CPPPGO2), EC 1.3.98.3, 1.3.99.22
   2 S-Adenosyl-L-methionine + Coproporphyrinogen III => 2 CO2 + 2 5-Deoxyadenosine + 2 L-methionine + Protoporphyrinogen IX  (cytosol)
   Genes: 537006.5.peg.2672

8. precorrin-3B C17-methyltransferase (PC17M), EC 2.1.1.131
   S-Adenosyl-L-methionine + Precorrin 3B => S-Adenosyl-L-homocysteine + 3 H+ + Precorrin 4  (cytosol)
   Genes: 537006.5.peg.1253

9. precorrin-4 C11-methyltransferase (PC11M), EC 2.1.1.133
   S-Adenosyl-L-methionine + Precorrin 4 => S-Adenosyl-L-homocysteine + H+ + Precorrin 5  (cytosol)
   Genes: 537006.5.peg.1255

10. precorrin-6A reductase (PC6AR), EC 1.3.1.54
   H+ + NADPH + Precorrin 6A => NADP+ + Precorrin 6B  (cytosol)
   Genes: 537006.5.peg.1256

11. precorrin-6Y C5,15-methyltransferase (decarboxylating) (PC6YM), EC 2.1.1.132
   2 S-Adenosyl-L-methionine + Precorrin 6B => 2 S-Adenosyl-L-homocysteine + CO2 + 2 H+ + Precorrin 8  (cytosol)
   Genes: 537006.5.peg.1254 or 537006.5.peg.1254

12. precorrin-8X methylmutase (PC8XM), EC 5.4.99.61
   H+ + Precorrin 8 => Hydrogenobyrinate  (cytosol)
   Genes: 537006.5.peg.1253

13. Hydrogenobyrinate  <=> Hydrogenobyrinate a,c diamide (R05224)
   2 ATP + 2 L-glutamine + H2O + Hydrogenobyrinate => 2 ADP + 2 L-glutamate(1-) + H+ + Hydrogenobyrinate a,c diamide + Diphosphate  (cytosol)
   Genes: 537006.5.peg.2297

14. alpha-ribazole 5-phosphate phosphatase (RZ5PP), EC 3.1.3.73
   N1-(5-Phospho-alpha-D-ribosyl)-5,6-dimethylbenzimidazole + H2O => phosphate + N1-(alpha-D-ribosyl)-5,6-dimethylbenzimidazole  (cytosol)
   Genes: 537006.5.peg.742

15. threonine-phosphate decarboxylase (THRPD)
   H+ + L-Threonine O-3-phosphate => D-1-Aminopropan-2-ol O-phosphate + CO2  (cytosol)
   Genes: 537006.5.peg.2862

16. adenosylcobinamide-phosphate synthase (ADCPS2), EC 6.3.1.10
   adenosyl-cobyric acid + D-1-Aminopropan-2-ol O-phosphate + ATP => Adenosyl cobinamide phosphate + ADP + H+ + phosphate  (cytosol)
   Genes: 537006.5.peg.747

17. uroporphyrinogen methyltransferase (UPP3MT), EC 2.1.1.107
   2 S-Adenosyl-L-methionine + Uroporphyrinogen III => 2 S-Adenosyl-L-homocysteine + dihydrosirohydrochlorin + H+  (cytosol)

18. precorrin-2 C20-methyltransferase (PC20M), EC 2.1.1.130
   S-Adenosyl-L-methionine + dihydrosirohydrochlorin => S-Adenosyl-L-homocysteine + H+ + Precorrin 3 A  (cytosol)
   Genes: 537006.5.peg.1262

19. sirohydrochlorin dehydrogenase (NAD) (SHCHD2), EC 1.3.1.76
   dihydrosirohydrochlorin + NAD+ => H+ + NADH + sirohydrochlorin  (cytosol)

20. sirohydrochlorin cobaltochelatase, irreversible (SHCHCC2)
   Co2+ + sirohydrochlorin => cobalt-precorrin 2 + H+  (cytosol)
   Genes: 537006.5.peg.1780 or 537006.5.peg.3861

21. precorrin-2 C20-methyltransferase (CPC2MT), EC 2.1.1.151
   S-Adenosyl-L-methionine + cobalt-precorrin 2 => S-Adenosyl-L-homocysteine + cobalt-precorrin 3 + H+  (cytosol)
   Genes: 537006.5.peg.1262

22. precorrin-3B C17-methyltransferase (CPC3MT), EC 2.1.1.131
   S-Adenosyl-L-methionine + cobalt-precorrin 3 => S-Adenosyl-L-homocysteine + cobalt-precorrin 4  (cytosol)
   Genes: 537006.5.peg.1253

23. precorrin-4 C11-methyltransferase (CPC4MT), EC 2.1.1.133
   S-Adenosyl-L-methionine + cobalt-precorrin 4 => S-Adenosyl-L-homocysteine + cobalt-precorrin 5 + H+  (cytosol)
   Genes: 537006.5.peg.1255

24. precorrin-5 C1-methyltransferase (CPC5MT), EC 2.1.1.-
   S-Adenosyl-L-methionine + cobalt-precorrin 5 + H2O => acetaldehyde + S-Adenosyl-L-homocysteine + cobalt-precorrin 6 + H+  (cytosol)
   Genes: 537006.5.peg.1256

25. precorrin-6A reductase (CPC6R), EC 1.3.1.54
   cobalt-precorrin 6 + H+ + NADPH => cobalt-dihydro-precorrin 6 + NADP+  (cytosol)
   Genes: 537006.5.peg.1256

26. precorrin-6Y C5,15-methyltransferase (decarboxylating) (CPC6MT), EC 2.1.1.132
   2 S-Adenosyl-L-methionine + cobalt-dihydro-precorrin 6 => 2 S-Adenosyl-L-homocysteine + CO2 + cobalt-precorrin 8 + H+  (cytosol)
   Genes: 537006.5.peg.1254

27. precorrin-8X methylmutase (CPC8MM), EC 5.4.99.60
   cobalt-precorrin 8 <=> Cobyrinate  (cytosol)
   Genes: 537006.5.peg.1253

28. Cob(II)yrinate a,c-diamide synthase (glutamine-hydrolysing) (CYRDAS)
   2 ATP + Cobyrinate + 2 L-glutamine + H2O => 2 ADP + Cob(II)yrinate a,c diamide + 2 L-glutamate(1-) + H+ + Diphosphate  (cytosol)
   Genes: 537006.5.peg.2297

29. cob(II)yrinic acid a,c-diamide reductase (CYRDAR)
   2 Cob(II)yrinate a,c diamide + NADH => 2 Cob(I)yrinate a,c diamide + H+ + NAD+  (cytosol)
   Genes: 537006.5.peg.2297

30. cob(I)yrinic acid a,c-diamide adenosyltransferase (CYRDAAT), EC 2.5.1.17
   ATP + Cob(I)yrinate a,c diamide + H+ => Adenosyl cobyrinate diamide + triphosphate(5-)  (cytosol)
   Genes: 537006.5.peg.2296 or 537006.5.peg.286

31. adenosylcobyric acid synthase (glutamine-hydrolysing) (ADCYRS), EC 6.3.5.10
   Adenosyl cobyrinate diamide + 4 ATP + 4 L-glutamine + 4 H2O => adenosyl-cobyric acid + 4 ADP + 4 L-glutamate(1-) + 4 H+ + 4 phosphate  (cytosol)
   Genes: 537006.5.peg.1536

32. adenosylcobinamide-phosphate synthase (ADCPS1), EC 6.3.1.10
   adenosyl-cobyric acid + 1-Aminopropan-2-ol + ATP => Adenosyl cobinamide + ADP + H+ + phosphate  (cytosol)
   Genes: 537006.5.peg.747